UDP-N-acetyl-D-galactosamine biosynthesis III in an organism or community that the file does not name
Subsystem of Andres (Talon-Jost/SynCom), a genome-scale metabolic model of an organism or community that the file does not name. It holds 6 reactions and 2 genes.

reaction | equation | compartment | EC | gene rule | PMID
D-glucose-6-phosphate aldose-ketose-isomerase | D-glucose-6-phosphate <-> D-fructose-6-phosphate | cytosol | 5.3.1.9 | gnl_DSMZ_unitig_0_quiver_consensus_6033052_6034668 | -
L-glutamine:D-fructose-6-phosphate isomerase (deaminating) | L-Glutamine + D-fructose-6-phosphate <-> L-Glutamate + D-Glucosamine phosphate | cytosol | 2.6.1.16, 5.3.1.19 | gnl_DSMZ_unitig_0_quiver_consensus_7073617_7071788 | -
L-glutamine:D-fructose-6-phosphate isomerase (deaminating) | L-Glutamine + 6-O-phosphonato-beta-D-fructofuranose <-> L-Glutamate + D-Glucosamine phosphate | cytosol | 2.6.1.16, 5.3.1.19 | gnl_DSMZ_unitig_0_quiver_consensus_7073617_7071788 | -
beta-D-Glucose 6-phosphate ketol-isomerase | beta-D-Glucose 6-phosphate <-> D-fructose-6-phosphate | cytosol | 5.3.1.9 | gnl_DSMZ_unitig_0_quiver_consensus_6033052_6034668 | -
alpha-D-Glucose 6-phosphate ketol-isomerase | D-glucose-6-phosphate <-> beta-D-Glucose 6-phosphate | cytosol | 5.3.1.9 | gnl_DSMZ_unitig_0_quiver_consensus_6033052_6034668 | -
alpha-D-Glucose 6-phosphate ketol-isomerase | 6-O-phosphonato-alpha-D-glucopyranose <-> 6-O-phosphonato-beta-D-fructofuranose | cytosol | 5.3.1.9 | gnl_DSMZ_unitig_0_quiver_consensus_6033052_6034668 | -